Reactions with no subsystem in Chitinophaga pinensis (strain ATCC 43595 / DSM 2588 / NCIB 11800 / UQM 2034) (part 3 of 6)
Subsystem of Path2Models BMID000000140524, a genome-scale metabolic model of Chitinophaga pinensis (strain ATCC 43595 / DSM 2588 / NCIB 11800 / UQM 2034). It holds 781 reactions and 836 genes.

262. MNXR62703_i
   H(+) + NADPH + glutathioselenol(1-) <=> NADP(+) + glutathione + hydrogen selenide  (intracellular)

263. MNXR62674_i, EC 1.8.4.9
   3 H(+) + selenous acid + AMP + glutathione disulfide(2-) <=> 2 H(+) + adenosine 5'-phosphoselenate + 2 glutathione  (intracellular)

264. MNXR24790_i
   elemental sulfur + glutathione <=> S-sulfanylglutathionate(1-)  (intracellular)

265. MNXR37333_i
   2 H(+) + 2 S-sulfanylglutathionate(1-) <=> bisorganyltrisulfane + hydrogen sulfide  (intracellular)

266. MNXR37787_i
   H(+) + poly(sulfide) macromolecule <=> elemental sulfur + hydrogen sulfide  (intracellular)

267. MNXR63485_i, EC 1.97.1.3
   AH2 + poly(sulfide) macromolecule <=> poly(sulfide) macromolecule + hydrogen sulfide + an oxidized electron acceptor  (intracellular)
   Genes: MetaCyc_GHYR_536_MONOMER

268. L-sorbose:acceptor 1-oxidoreductase (MNXR61183_i), EC 1.1.99.32
   AH2 + L-xylo-hexos-2-ulose <=> L-sorbopyranose + an oxidized electron acceptor  (intracellular)
   KEGG R09551

269. D-Sorbitol:(acceptor) 1-oxidoreductase (MNXR59278_i), EC 1.1.99.21
   AH2 + L-sorbopyranose <=> D-glucitol + an oxidized electron acceptor  (intracellular)
   KEGG R01697

270. MNXR62000_i
   pyruvate + AH2 <=> (S)-lactate + an oxidized electron acceptor  (intracellular)
   Genes: MetaCyc_GHYR_6971_MONOMER

271. MNXR61999_i, EC 1.1.2.3
   (S)-lactate + 2 ferricytochrome c <=> 2 a reduced c-type cytochrome + pyruvate  (intracellular)
   Genes: MetaCyc_GHYR_6971_MONOMER

272. MNXR62554_i, EC 1.7.2.4
   H2O + 2 ferricytochrome c + dinitrogen <=> 2 H(+) + 2 a reduced c-type cytochrome + dinitrogen oxide  (intracellular)

273. MNXR62051_i, EC 1.7.2.1
   H2O + nitric oxide + ferricytochrome c <=> 2 H(+) + nitrite + a reduced c-type cytochrome  (intracellular)

274. MNXR63083_i, EC 1.7.2.-
   3 H(+) + a reduced c-type cytochrome + nitric oxide <=> ferricytochrome c + hydroxylamine  (intracellular)

275. MNXR62050_i, EC 1.7.2.5
   H2O + 2 ferricytochrome c + dinitrogen oxide <=> 2 H(+) + 2 a reduced c-type cytochrome + 2 nitric oxide  (intracellular)
   Genes: MetaCyc_GHYR_5869_MONOMER

276. MNXR61920_i, EC 1.1.2.4
   2 H(+) + 2 a reduced c-type cytochrome + pyruvate <=> 2 ferricytochrome c + (R)-lactate  (intracellular)
   Genes: MetaCyc_GHYR_4804_MONOMER or MetaCyc_GHYR_4916_MONOMER

277. MNXR61449_i, EC 1.10.2.2
   2 a reduced c-type cytochrome + L-glutamine residue <=> an ubiquinol + 2 ferricytochrome c  (intracellular)

278. MNXR64189_i, EC 1.3.5.1
   succinate(2-) + L-glutamine residue <=> an ubiquinol + fumarate(2-)  (intracellular)
   Genes: MetaCyc_GHYR_6622_MONOMER

279. MNXR63900_i, EC 1.1.5.3
   L-glutamine residue + sn-glycerol 3-phosphate(2-) <=> an ubiquinol + glycerone phosphate  (intracellular)

280. MNXR63948_i, EC 1.3.5.2, 1.3.99.11
   (S)-dihydroorotate + L-glutamine residue <=> an ubiquinol + orotate  (intracellular)
   Genes: MetaCyc_GHYR_7328_MONOMER

281. MNXR61961_i, EC 1.1.5.2
   beta-D-glucose + L-glutamine residue <=> an ubiquinol + D-glucono-1,5-lactone  (intracellular)
   Genes: MetaCyc_GHYR_2767_MONOMER

282. MNXR63912_i, EC 1.6.5.3, 1.6.5.9
   H(+) + NADH(2-) + L-glutamine residue <=> an ubiquinol + NAD(+)  (intracellular)
   Genes: MetaCyc_GHYR_3892_MONOMER or MetaCyc_GHYR_3900_MONOMER or MetaCyc_GHYR_7106_MONOMER or MetaCyc_GHYR_7115_MONOMER

283. MNXR62045_i, EC 1.6.5.3
   5 H(+) + NADH(2-) + L-glutamine residue <=> 4 H(+) + an ubiquinol + NAD(+)  (intracellular)
   Genes: MetaCyc_GHYR_3888_MONOMER or MetaCyc_GHYR_3889_MONOMER or MetaCyc_GHYR_3890_MONOMER or MetaCyc_GHYR_3891_MONOMER or MetaCyc_GHYR_3892_MONOMER or MetaCyc_GHYR_3898_MONOMER or MetaCyc_GHYR_3900_MONOMER or MetaCyc_GHYR_7102_MONOMER or MetaCyc_GHYR_7103_MONOMER or MetaCyc_GHYR_7105_MONOMER or MetaCyc_GHYR_7106_MONOMER or MetaCyc_GHYR_7115_MONOMER

284. MNXR63906_i, EC 1.10.3.-
   4 H(+) + 2 H2O + 2 L-glutamine residue <=> 4 H(+) + 2 an ubiquinol + dioxygen  (intracellular)
   Genes: MetaCyc_GHYR_2675_MONOMER or MetaCyc_GHYR_2676_MONOMER

285. MNXR62587_i, EC 1.10.3.10, 1.10.3.11
   5 H(+) + 2 H2O + 2 L-glutamine residue <=> 5 H(+) + 2 an ubiquinol + dioxygen  (intracellular)
   Genes: MetaCyc_GHYR_2675_MONOMER or MetaCyc_GHYR_2676_MONOMER

286. MNXR20142_i, EC 1.4.3.2
   H(+) + H2O + dioxygen + L-argininium(1+) <=> H(+) + 5-guanidino-2-oxopentanoate + NH4(+) + hydrogen peroxide  (intracellular)
   Genes: MetaCyc_GHYR_81_MONOMER

287. L-Amino-acid:oxygen oxidoreductase (deaminating) (MNXR13332_i), EC 1.4.3.1, 1.4.3.11, 1.4.3.2, 1.4.3.3, 1.4.3.7
   H2O + an L-amino acid + dioxygen <=> NH4(+) + hydrogen peroxide + a 2-oxocarboxylate  (intracellular)
   Genes: MetaCyc_GHYR_81_MONOMER
   KEGG R01259, R06124

288. L-Ornithine:2-oxo-acid aminotransferase (MNXR14790_i), EC 2.6.1.13
   L-ornithinium(1+) + a 2-oxocarboxylate <=> L-glutamic 5-semialdehyde zwitterion + an L-amino acid  (intracellular)
   Genes: MetaCyc_GHYR_4107_MONOMER
   KEGG R01343

289. MNXR61741_i, EC 3.4.11.-, 3.4.11.13, 3.4.11.22, 3.4.11.23
   H2O + protein polypeptide chain <=> an L-amino acid + a peptide  (intracellular)
   Genes: MetaCyc_GHYR_1934_MONOMER

290. MNXR61739_i, EC 3.4.11.1, 3.4.11.14, 3.4.11.16, 3.4.11.9, 3.4.16.5, 3.4.17.1, 3.4.17.18, 3.4.17.19
   H2O + a peptide <=> an L-amino acid + a peptide  (intracellular)
   Genes: MetaCyc_GHYR_1934_MONOMER or MetaCyc_GHYR_6993_MONOMER

291. MNXR61746_i, EC 3.4.11.4
   H2O + tripeptide <=> an L-amino acid + dipeptide  (intracellular)
   Genes: MetaCyc_GHYR_6568_MONOMER

292. MNXR61958_i, EC 2.3.2.2
   5-L-glutamyl amino acid + a peptide <=> a (5-L-glutamyl)-L-peptide + an L-amino acid  (intracellular)
   Genes: MetaCyc_GHYR_1325_MONOMER or MetaCyc_GHYR_6011_MONOMER

293. MNXR61757_i, EC 3.4.14.5
   H2O + polypeptide <=> a peptide + dipeptide  (intracellular)
   Genes: MetaCyc_GHYR_2755_MONOMER

294. MNXR61756_i, EC 3.4.14.2, 3.4.14.4, 3.4.15.1, 3.4.15.4, 3.4.15.5
   H2O + oligopeptide <=> a peptide + dipeptide  (intracellular)
   Genes: MetaCyc_GHYR_5883_MONOMER

295. MNXR61742_i, EC 3.4.11.15, 3.4.11.20, 3.4.11.21, 3.4.11.3, 3.4.11.6, 3.4.18.1, 3.4.21.-, 3.4.21.1, 3.4.21.10, 3.4.21.100, 3.4.21.102, 3.4.21.103, 3.4.21.106, 3.4.21.107, 3.4.21.108, 3.4.21.109, 3.4.21.112, 3.4.21.117, 3.4.21.118, 3.4.21.12, 3.4.21.19, 3.4.21.2, 3.4.21.20, 3.4.21.25, 3.4.21.26, 3.4.21.3, 3.4.21.34, 3.4.21.35, 3.4.21.36, 3.4.21.37, 3.4.21.39, 3.4.21.4, 3.4.21.48, 3.4.21.49, 3.4.21.50, 3.4.21.53, 3.4.21.57, 3.4.21.59, 3.4.21.61, 3.4.21.62, 3.4.21.63, 3.4.21.64, 3.4.21.65, 3.4.21.66, 3.4.21.67, 3.4.21.70, 3.4.21.71, 3.4.21.76, 3.4.21.78, 3.4.21.79, 3.4.21.80, 3.4.21.81, 3.4.21.82, 3.4.21.90, 3.4.21.91, 3.4.21.92, 3.4.21.93, 3.4.21.94, 3.4.21.96, 3.4.21.97, 3.4.21.99, 3.4.22.1, 3.4.22.10, 3.4.22.15, 3.4.22.16, 3.4.22.2, 3.4.22.25, 3.4.22.27, 3.4.22.3, 3.4.22.30, 3.4.22.31, 3.4.22.32, 3.4.22.33, 3.4.22.34, 3.4.22.35, 3.4.22.37, 3.4.22.38, 3.4.22.39, 3.4.22.41, 3.4.22.42, 3.4.22.43, 3.4.22.44, 3.4.22.46, 3.4.22.47, 3.4.22.48, 3.4.22.50, 3.4.22.51, 3.4.22.52, 3.4.22.6, 3.4.22.67, 3.4.22.7, 3.4.22.8, 3.4.23.1, 3.4.23.12, 3.4.23.16, 3.4.23.18, 3.4.23.19, 3.4.23.2, 3.4.23.20, 3.4.23.21, 3.4.23.22, 3.4.23.23, 3.4.23.24, 3.4.23.25, 3.4.23.26, 3.4.23.28, 3.4.23.29, 3.4.23.3, 3.4.23.30, 3.4.23.31, 3.4.23.32, 3.4.23.34, 3.4.23.40, 3.4.23.41, 3.4.23.42, 3.4.23.44, 3.4.23.47, 3.4.23.49, 3.4.23.5, 3.4.24.1, 3.4.24.11, 3.4.24.12, 3.4.24.15, 3.4.24.17, 3.4.24.18, 3.4.24.20, 3.4.24.21, 3.4.24.22, 3.4.24.23, 3.4.24.24, 3.4.24.25, 3.4.24.26, 3.4.24.27, 3.4.24.28, 3.4.24.29, 3.4.24.30, 3.4.24.31, 3.4.24.33, 3.4.24.34, 3.4.24.35, 3.4.24.36, 3.4.24.37, 3.4.24.38, 3.4.24.39, 3.4.24.40, 3.4.24.41, 3.4.24.42, 3.4.24.43, 3.4.24.44, 3.4.24.45, 3.4.24.46, 3.4.24.47, 3.4.24.48, 3.4.24.49, 3.4.24.50, 3.4.24.51, 3.4.24.52, 3.4.24.53, 3.4.24.54, 3.4.24.6, 3.4.24.60, 3.4.24.61, 3.4.24.62, 3.4.24.63, 3.4.24.65, 3.4.24.66, 3.4.24.67, 3.4.24.69, 3.4.24.72, 3.4.24.73, 3.4.24.74, 3.4.24.78, 3.4.24.81, 3.4.24.83, 3.4.24.85, 3.4.25.1, 5.3.4.1
   protein polypeptide chain <=> a peptide  (intracellular)
   Genes: MetaCyc_GHYR_2880_MONOMER or MetaCyc_GHYR_6347_MONOMER or MetaCyc_GHYR_1313_MONOMER or MetaCyc_GHYR_6782_MONOMER or MetaCyc_GHYR_1075_MONOMER or MetaCyc_GHYR_2007_MONOMER or MetaCyc_GHYR_6628_MONOMER or MetaCyc_GHYR_2381_MONOMER or MetaCyc_GHYR_2090_MONOMER or MetaCyc_GHYR_2871_MONOMER or MetaCyc_GHYR_6033_MONOMER

296. MNXR61786_i, EC 3.4.21.89
   H2O + a peptide with a leader sequence <=> a leader sequence + a peptide  (intracellular)
   Genes: MetaCyc_GHYR_2521_MONOMER or MetaCyc_GHYR_6524_MONOMER

297. MNXR61807_i, EC 3.4.24.-, 3.4.24.55, 3.4.24.76, 3.4.24.77
   H2O + protein polypeptide chain <=> a peptide  (intracellular)
   Genes: MetaCyc_GHYR_6347_MONOMER

298. MNXR61747_i, EC 3.4.11.5
   L-proline + a peptide <=> a L-prolyl peptide + H2O  (intracellular)
   Genes: MetaCyc_GHYR_269_MONOMER

299. MNXR61813_i, EC 3.4.24.71
   big endothelin <=> endothelin 1 + a peptide  (intracellular)
   Genes: MetaCyc_GHYR_170_MONOMER

300. MNXR61806_i, EC 3.4.24.32, 3.5.1.28
   H2O + peptidoglycan <=> N-acetylmuramate + a peptide  (intracellular)
   Genes: MetaCyc_GHYR_290_MONOMER or MetaCyc_GHYR_1502_MONOMER

301. MNXR61765_i, EC 3.4.17.21
   H2O + a peptide <=> a peptide + L-glutamate  (intracellular)
   Genes: MetaCyc_GHYR_4085_MONOMER

302. MNXR63001_i
   L-glutamate + N-acetylglutaminylglutamine amide <=> L-glutamine zwitterion + N-acetylglutaminylglutamine  (intracellular)
   Genes: MetaCyc_GHYR_6194_MONOMER

303. MNXR63000_i
   H(+) + CoA + H2O + N-acetylglutaminylglutamine <=> acetyl-CoA(4-) + 2 L-glutamine zwitterion  (intracellular)

304. MNXR20834_i, EC 2.3.1.174
   CoA + 4-methyl-3-oxoadipyl-CoA <=> acetyl-CoA(4-) + methylsuccinyl-CoA  (intracellular)
   Genes: MetaCyc_GHYR_1224_MONOMER

305. MNXR63213_i, EC 2.3.1.174
   CoA + 3-oxoadipyl-CoA(5-) <=> acetyl-CoA(4-) + succinyl-CoA  (intracellular)
   Genes: MetaCyc_GHYR_1224_MONOMER

306. MNXR61630_i, EC 2.8.3.5
   3-oxo monocarboxylic acid + succinyl-CoA <=> 3-oxo-fatty acyl-CoA(4-) + succinate(2-)  (intracellular)
   Genes: MetaCyc_GHYR_7058_MONOMER or MetaCyc_GHYR_7059_MONOMER

307. MNXR61995_i, EC 2.3.1.16
   CoA + 3-oxo-fatty acyl-CoA(4-) <=> acetyl-CoA(4-) + a 2,3,4-saturated fatty acyl CoA  (intracellular)
   Genes: MetaCyc_GHYR_7206_MONOMER

308. MNXR55229_i
   3 H(+) + acetyl-CoA(4-) + 3-hydroxyadipyl-CoA <=> CoA + 2-[(1R,6S)-1,6-dihydroxycyclohexa-2,4-dien-1-yl]acetyl-coA + 2 H2O  (intracellular)
   Genes: MetaCyc_GHYR_246_MONOMER or MetaCyc_GHYR_606_MONOMER or MetaCyc_GHYR_1711_MONOMER or MetaCyc_GHYR_6221_MONOMER or MetaCyc_GHYR_6389_MONOMER

309. MNXR63950_i, EC 2.3.1.16, 2.3.1.n11
   CoA + 3-oxo-5,6-dehydrosuberyl-CoA <=> acetyl-CoA(4-) + 2,3-dehydroadipyl-CoA  (intracellular)
   Genes: MetaCyc_GHYR_1224_MONOMER

310. MNXR63951_i, EC 4.2.1.17
   H2O + 2,3-dehydroadipyl-CoA <=> 3-hydroxyadipyl-CoA  (intracellular)
   Genes: MetaCyc_GHYR_246_MONOMER or MetaCyc_GHYR_606_MONOMER or MetaCyc_GHYR_1711_MONOMER or MetaCyc_GHYR_6221_MONOMER or MetaCyc_GHYR_6389_MONOMER

311. MNXR22346_i, EC 3.1.2.-
   H2O + 3-[(3aS,4S,5R,7aS)-5-hydroxy-7a-methyl-1-oxo-octahydro-1H-inden-4-yl]-3-oxopropanoyl-CoA <=> H(+) + 3-[(3aS,4S,5R,7aS)-5-hydroxy-7a-methyl-1-oxo-octahydro-1H-indene-4-carboxylate + acetyl-CoA(4-)  (intracellular)

312. MNXR61984_i, EC 2.3.3.10
   H2O + acetyl-CoA(4-) + acetoacetyl-CoA <=> H(+) + CoA + (3S)-3-hydroxy-3-methylglutaryl-CoA(5-)  (intracellular)
   Genes: MetaCyc_GHYR_5375_MONOMER

313. MNXR62627_i, EC 2.3.1.16
   CoA + 3-oxohexanoyl-CoA <=> acetyl-CoA(4-) + butanoyl-CoA  (intracellular)
   Genes: MetaCyc_GHYR_7206_MONOMER

314. MNXR22325_i, EC 2.3.1.16
   CoA + 3,22-dioxochol-4-en-24-oyl-CoA <=> acetyl-CoA(4-) + 3-oxo-23,24-bisnorchol-4-en-22-oyl-CoA  (intracellular)
   Genes: MetaCyc_GHYR_7206_MONOMER

315. MNXR23691_i, EC 2.3.1.84
   CoA + geranyl acetate <=> acetyl-CoA(4-) + geraniol  (intracellular)
   Genes: MetaCyc_GHYR_1487_MONOMER

316. MNXR63113_i, EC 2.3.1.16
   CoA + 3-oxodecanoyl-CoA <=> acetyl-CoA(4-) + octanoyl-CoA(4-)  (intracellular)

317. MNXR22089_i, EC 2.3.1.84
   CoA + butyl acetate <=> acetyl-CoA(4-) + butan-1-ol  (intracellular)
   Genes: MetaCyc_GHYR_1487_MONOMER

318. MNXR21332_i, EC 2.3.1.16
   CoA + 4-hydroxybenzoyl-acetyl-CoA <=> acetyl-CoA(4-) + 4-hydroxybenzoyl-CoA(4-)  (intracellular)
   Genes: MetaCyc_GHYR_7206_MONOMER

319. MNXR62719_i, EC 2.3.1.84
   acetyl-CoA(4-) + 4-hydroxycinnamyl alcohol <=> coumaryl acetate + CoA  (intracellular)
   Genes: MetaCyc_GHYR_1487_MONOMER

320. MNXR23733_i, EC 2.3.1.84
   CoA + coniferyl acetate <=> acetyl-CoA(4-) + coniferol  (intracellular)
   Genes: MetaCyc_GHYR_1487_MONOMER

321. MNXR22773_i, EC 2.3.1.84
   CoA + benzyl acetate <=> acetyl-CoA(4-) + benzyl alcohol  (intracellular)
   Genes: MetaCyc_GHYR_1487_MONOMER

322. MNXR22090_i, EC 2.3.1.84
   CoA + ethyl acetate <=> acetyl-CoA(4-) + ethanol  (intracellular)
   Genes: MetaCyc_GHYR_1487_MONOMER

323. Acetyl-CoA:alcohol O-acetyltransferase (MNXR56834_i), EC 2.3.1.48, 2.3.1.84
   CoA + acetyl ester <=> acetyl-CoA(4-) + a primary alcohol  (intracellular)
   Genes: MetaCyc_GHYR_1487_MONOMER
   KEGG R00627

324. MNXR61450_i, EC 1.11.1.15
   [protein]-disulfide + H2O + a primary alcohol <=> alkyl hydroperoxide + 2 peptidyl-cysteine  (intracellular)
   Genes: MetaCyc_GHYR_893_MONOMER or MetaCyc_GHYR_1199_MONOMER

325. MNXR63926_i, EC 1.11.1.15
   thioredoxin + alkyl hydroperoxide <=> thioredoxin disulfide + H2O + a primary alcohol  (intracellular)
   Genes: MetaCyc_GHYR_893_MONOMER or MetaCyc_GHYR_1199_MONOMER

326. alpha-L-fucoside fucohydrolase (MNXR56524_i), EC 3.2.1.51
   H2O + alpha-L-fucoside <=> L-fucose + a primary alcohol  (intracellular)
   Genes: MetaCyc_GHYR_1527_MONOMER or MetaCyc_GHYR_1970_MONOMER or MetaCyc_GHYR_2659_MONOMER or MetaCyc_GHYR_3333_MONOMER or MetaCyc_GHYR_5623_MONOMER or MetaCyc_GHYR_6896_MONOMER or MetaCyc_GHYR_6902_MONOMER or MetaCyc_GHYR_7150_MONOMER or MetaCyc_GHYR_7290_MONOMER
   KEGG R03162

327. alkane,reduced-flavoprotein:oxygen oxidoreductase (RH-hydroxylating) (MNXR59606_i), EC 1.14.14.1
   H2O + an oxidized flavoprotein + a primary alcohol <=> a reduced flavoprotein + A + dioxygen  (intracellular)
   Genes: MetaCyc_GHYR_4174_MONOMER or MetaCyc_GHYR_5380_MONOMER
   KEGG R04122

328. MNXR61707_i, EC 3.2.1.40
   A + alpha-L-rhamnopyranose <=> an α L-rhamnoside + H2O  (intracellular)
   Genes: MetaCyc_GHYR_1782_MONOMER or MetaCyc_GHYR_1861_MONOMER or MetaCyc_GHYR_1865_MONOMER or MetaCyc_GHYR_2801_MONOMER or MetaCyc_GHYR_4264_MONOMER or MetaCyc_GHYR_6111_MONOMER or MetaCyc_GHYR_6216_MONOMER

329. MNXR62547_i, EC 3.2.1.22
   A + alpha-D-galactose <=> H2O + alpha-D-galactoside  (intracellular)
   Genes: MetaCyc_GHYR_4468_MONOMER

330. MNXR61711_i, EC 3.2.1.50
   A + N-acetyl-α-D-glucosamine <=> H2O + N-acetyl-alpha-D-glucosaminide  (intracellular)
   Genes: MetaCyc_GHYR_3193_MONOMER

331. MNXR61712_i, EC 3.2.1.52
   an N-acetyl-β-D-hexosaminide + H2O <=> an N-acetyl-β-D-hexosamine + A  (intracellular)
   Genes: MetaCyc_GHYR_1531_MONOMER or MetaCyc_GHYR_1852_MONOMER or MetaCyc_GHYR_1969_MONOMER or MetaCyc_GHYR_5073_MONOMER or MetaCyc_GHYR_5340_MONOMER or MetaCyc_GHYR_5791_MONOMER

332. RCH2NH2:oxygen oxidoreductase(deaminating)(flavin-containing) (MNXR56686_i), EC 1.4.3.10, 1.4.3.12, 1.4.3.21, 1.4.3.22, 1.4.3.4, 1.4.3.5, 1.4.3.8
   H2O + dioxygen + an alkylamine <=> H(+) + NH4(+) + hydrogen peroxide + aldehyde  (intracellular)
   Genes: MetaCyc_GHYR_2563_MONOMER or MetaCyc_GHYR_3362_MONOMER or MetaCyc_GHYR_6057_MONOMER or MetaCyc_GHYR_6062_MONOMER or MetaCyc_GHYR_6132_MONOMER
   KEGG R01853, R06133

333. MNXR24226_i
   H(+) + NH4(+) <=> NH4(+)  (intracellular)

334. MNXR62931_i, EC 1.4.3.19
   H(+) + 2-iminoacetate + H2O <=> NH4(+) + glyoxylate  (intracellular)

335. MNXR22522_i
   2 H2O + acetyl-CoA(4-) <=> 5 H(+) + CoA + glyoxylate  (intracellular)

336. MNXR63351_i
   2 H(+) + H2O + dioxygen + 4-Imidazolone-5-propanoate <=> NH4(+) + formate + 4-oxoglutaramate  (intracellular)

337. MNXR22864_i
   H2O + formyl-isoglutamine <=> formate + L-isoglutamine  (intracellular)

338. MNXR37029_i, EC 3.5.1.9
   H2O + N-formylkynurenine <=> 3 H(+) + L-kynurenine zwitterion + formate  (intracellular)
   Genes: MetaCyc_GHYR_794_MONOMER

339. Formyl-L-methionyl peptide amidohydrolase (MNXR7342_i), EC 3.5.1.88
   H2O + formyl-L-methionyl peptide <=> H(+) + formate + methionyl peptide  (intracellular)
   Genes: MetaCyc_GHYR_1958_MONOMER or MetaCyc_GHYR_5199_MONOMER
   KEGG R05635

340. GTP 7,8-8,9-dihydrolase (MNXR2834_i), EC 3.5.4.16
   H2O + GTP <=> H(+) + formate + 7,8-dihydroneopterin 3'-triphosphate(4-)  (intracellular)
   Genes: MetaCyc_GHYR_7052_MONOMER
   KEGG R00424

341. MNXR22038_i
   H(+) + a reduced hydrogenase 3 + CO(2) <=> an oxidized hydrogenase 3 + formate  (intracellular)
   Genes: MetaCyc_GHYR_4149_MONOMER

342. MNXR62576_i
   2 H(+) + a reduced hydrogenase 3 <=> an oxidized hydrogenase 3 + H2  (intracellular)

343. MNXR57577_i, EC 4.1.99.17
   3 H(+) + 5'-deoxyadenosine + formate + L-methionine zwitterion + 4-amino-2-methyl-5-phosphonatomethylpyrimidine(2-) + carbon monoxide <=> S-adenosyl-L-methionine + 5-amino-1-(5-phosphonato-D-ribosyl)imidazol-3-ium  (intracellular)
   Genes: MetaCyc_GHYR_635_MONOMER

344. MNXR9218_i, EC 2.1.1.195
   2 H(+) + S-adenosyl-L-homocysteine + cobalt-precorrin-6A <=> S-adenosyl-L-methionine + cobalt-precorrin-5B  (intracellular)
   Genes: MetaCyc_GHYR_4555_MONOMER

345. MNXR9226_i, EC 3.7.1.12
   H2O + cobalt-precorrin-5A <=> H(+) + cobalt-precorrin-5B + acetaldehyde  (intracellular)
   Genes: MetaCyc_GHYR_4553_MONOMER

346. MNXR19333_i, EC 1.13.12.16
   nitroethane + dioxygen <=> nitrite + acetaldehyde + MNXM9214_i  (intracellular)
   Genes: MetaCyc_GHYR_1741_MONOMER or MetaCyc_GHYR_4650_MONOMER or MetaCyc_GHYR_6463_MONOMER or MetaCyc_GHYR_7393_MONOMER

347. MNXR1047_i, EC 1.11.1.6
   2 H2O + acetaldehyde <=> hydrogen peroxide + ethanol  (intracellular)
   Genes: MetaCyc_GHYR_5458_MONOMER or MetaCyc_GHYR_2447_MONOMER or MetaCyc_GHYR_5116_MONOMER or MetaCyc_GHYR_5927_MONOMER

348. MNXR23435_i, EC 3.1.3.1
   ethanol + phosphate <=> ethyl phosphate(2-) + H2O  (intracellular)
   Genes: MetaCyc_GHYR_6_MONOMER

349. MNXR37815_i, EC 2.1.1.151
   H(+) + S-adenosyl-L-homocysteine + cobalt-precorrin-3 <=> S-adenosyl-L-methionine + cobalt-precorrin-2  (intracellular)
   Genes: MetaCyc_GHYR_4550_MONOMER

350. MNXR63613_i, EC 4.99.1.3
   4 H(+) + cobalt-precorrin-2 <=> precorrin-2(7-) + Co(2+)  (intracellular)

351. MNXR4115_i, EC 2.1.1.130
   H(+) + precorrin-3A(7-) + S-adenosyl-L-homocysteine <=> S-adenosyl-L-methionine + precorrin-2(7-)  (intracellular)
   Genes: MetaCyc_GHYR_4550_MONOMER

352. MNXR61936_i, EC 1.3.1.76
   2 H(+) + NADH(2-) + sirohydrochlorin <=> H(+) + precorrin-2(7-) + NAD(+)  (intracellular)
   Genes: MetaCyc_GHYR_6707_MONOMER

353. MNXR6043_i, EC 2.1.1.107
   S-adenosyl-L-homocysteine + precorrin-2(7-) <=> S-adenosyl-L-methionine + precorrin-1(8-)  (intracellular)
   Genes: MetaCyc_GHYR_1211_MONOMER or MetaCyc_GHYR_7022_MONOMER

354. MNXR24845_i, EC 2.1.1.33
   S-adenosyl-L-homocysteine + N7-methylguanine46 in tRNA <=> guanine46 in tRNA + S-adenosyl-L-methionine  (intracellular)
   Genes: MetaCyc_GHYR_1028_MONOMER

355. MNXR49698_i, EC 2.1.1.-
   S-adenosyl-L-homocysteine + a methylated methyl acceptor <=> S-adenosyl-L-methionine + a demethylated methyl acceptor  (intracellular)

356. MNXR37816_i, EC 2.1.1.131
   H(+) + S-adenosyl-L-methionine + cobalt-precorrin-3 <=> S-adenosyl-L-homocysteine + cobalt-precorrin-4  (intracellular)
   Genes: MetaCyc_GHYR_4551_MONOMER

357. MNXR37817_i, EC 2.1.1.133
   S-adenosyl-L-homocysteine + cobalt-precorrin-5A <=> S-adenosyl-L-methionine + cobalt-precorrin-4  (intracellular)
   Genes: MetaCyc_GHYR_4553_MONOMER

358. MNXR36765_i, EC 2.1.1.131
   2 H(+) + precorrin-4(8-) + S-adenosyl-L-homocysteine <=> S-adenosyl-L-methionine + precorrin-3B  (intracellular)
   Genes: MetaCyc_GHYR_4551_MONOMER

359. MNXR62389_i, EC 2.1.1.197
   S-adenosyl-L-homocysteine + malonyl-CoA methyl ester <=> S-adenosyl-L-methionine + malonyl-CoA  (intracellular)

360. MNXR63797_i, EC 2.3.1.41
   H(+) + a myristoyl-[acp] + malonyl-CoA <=> CoA + CO(2) + a 3-oxo-palmitoyl-[acp]  (intracellular)
   Genes: MetaCyc_GHYR_1493_MONOMER or MetaCyc_GHYR_1909_MONOMER or MetaCyc_GHYR_1915_MONOMER or MetaCyc_GHYR_1920_MONOMER or MetaCyc_GHYR_1921_MONOMER or MetaCyc_GHYR_5109_MONOMER or MetaCyc_GHYR_5376_MONOMER or MetaCyc_GHYR_5377_MONOMER or MetaCyc_GHYR_6940_MONOMER or MetaCyc_GHYR_5372_MONOMER or MetaCyc_GHYR_7044_MONOMER

361. MNXR37885_i, EC 2.3.1.41
   CO(2) + a 3-oxo-palmitoyl-[acp] + holo-[acyl-carrier protein] <=> a myristoyl-[acp] + a malonyl-[acp]  (intracellular)

362. MNXR23953_i, EC 1.3.1.9
   H(+) + NADH(2-) + a trans tetradec-2-enoyl-[acp] <=> a myristoyl-[acp] + NAD(+)  (intracellular)

363. MNXR37201_i, EC 2.3.1.-
   holo-[acyl-carrier protein] + Kdo2-lipid A(6-) <=> (KDO)2-(lauroyl)-lipid IVA + a myristoyl-[acp]  (intracellular)
   Genes: MetaCyc_GHYR_966_MONOMER or MetaCyc_GHYR_1911_MONOMER or MetaCyc_GHYR_2658_MONOMER or MetaCyc_GHYR_4966_MONOMER

364. MNXR61443_i, EC 1.1.1.178
   H(+) + NADH(2-) + 2-methylacetoacetyl-CoA(4-) <=> 2-methyl-3-hydroxybutyryl-CoA + NAD(+)  (intracellular)

365. MNXR64201_i, EC 4.2.1.17
   H2O + 2-methylbut-2-enoyl-CoA <=> 2-methyl-3-hydroxybutyryl-CoA  (intracellular)
   Genes: MetaCyc_GHYR_246_MONOMER or MetaCyc_GHYR_606_MONOMER or MetaCyc_GHYR_1711_MONOMER or MetaCyc_GHYR_6221_MONOMER or MetaCyc_GHYR_6389_MONOMER

366. RXN66-479
   phytenal: C20H38O + NAD(+) + H2O <=> phytenate: C20H37O2 + NADH(2-) + 2 H(+)  (intracellular)
   Genes: MetaCyc_GHYR_2142_MONOMER or MetaCyc_GHYR_4228_MONOMER

367. MNXR23934_i, EC 1.3.1.9
   H(+) + NADH(2-) + a trans-octadec-2-enoyl-[acp] <=> a stearoyl-[acp] + NAD(+)  (intracellular)

368. MNXR63775_i, EC 3.1.2.14
   H2O + a stearoyl-[acp] <=> H(+) + stearate + holo-[acyl-carrier protein]  (intracellular)

369. MNXR64033_i, EC 2.3.1.41
   a cis-delta7-C26:1-[acp] + a malonyl-[acp] <=> a cis-delta9-3-oxo-C28:1-[acp] + CO(2) + holo-[acyl-carrier protein]  (intracellular)
   Genes: MetaCyc_GHYR_5372_MONOMER or MetaCyc_GHYR_7044_MONOMER

370. MNXR64035_i, EC 1.1.1.100
   H(+) + a cis-delta9-3-oxo-C28:1-[acp] + NADPH <=> a cis-delta9-3-hydroxyC28:1-[acp] + NADP(+)  (intracellular)
   Genes: MetaCyc_GHYR_887_MONOMER

371. RXN0-7020
   2,5-didehydro-D-gluconate + NADPH + H(+) <=> 2-dehydro-L-idonate + NADP(+)  (intracellular)
   Genes: MetaCyc_GHYR_6819_MONOMER

372. MNXR64073_i, EC 1.1.1.100
   H(+) + a cis,cis-delta9,27-3-oxo-C46:2-[acp] + NADPH <=> a cis,cis-delta9,27-3-hydroxyC46:2-[acp] + NADP(+)  (intracellular)
   Genes: MetaCyc_GHYR_887_MONOMER

373. MNXR64065_i, EC 1.1.1.100
   H(+) + a cis,cis-delta15,27-3-oxo-C46:2-[acp] + NADPH <=> a cis,cis-delta15,27-3-hydroxyC46:2-[acp] + NADP(+)  (intracellular)
   Genes: MetaCyc_GHYR_887_MONOMER

374. 5-dehydro-D-gluconate:NADP+ 2-oxidoreductase (MNXR10005_i), EC 1.1.1.-, 1.1.1.215
   H(+) + NADPH + 2,5-didehydro-D-gluconate <=> NADP(+) + 5-dehydro-D-gluconate  (intracellular)
   Genes: MetaCyc_GHYR_6875_MONOMER
   KEGG R08879

375. MNXR64059_i, EC 1.1.1.100
   H(+) + a cis,cis-delta19,37-3-oxo-C56:2-[acp] + NADPH <=> a cis,cis-delta19,37-3-hydroxy-C56:2-[acp] + NADP(+)  (intracellular)
   Genes: MetaCyc_GHYR_887_MONOMER

376. MNXR64051_i, EC 1.1.1.100
   H(+) + a cis-delta15-3-oxo-C34:1-[acp] + NADPH <=> a cis-delta15-3-hydroxyC34:1-[acp] + NADP(+)  (intracellular)
   Genes: MetaCyc_GHYR_887_MONOMER

377. MNXR64039_i, EC 1.1.1.100
   H(+) + a cis-delta13-3-oxo-C32:1-[acp] + NADPH <=> a cis-delta13-3-hydroxyC32:1-[acp] + NADP(+)  (intracellular)
   Genes: MetaCyc_GHYR_887_MONOMER

378. MNXR23888_i, EC 1.1.1.100
   H(+) + a 3-oxo-petroslinoyl-[acp] + NADPH <=> a (R)-3-hydroxypetroselinoyl-[acp] + NADP(+)  (intracellular)
   Genes: MetaCyc_GHYR_887_MONOMER

379. MNXR23889_i, EC 4.2.1.-
   a petrosel-2-enoyl-[acp] + H2O <=> a (R)-3-hydroxypetroselinoyl-[acp]  (intracellular)

380. MNXR21506_i, EC 1.1.1.100
   H(+) + a 3-oxo-glutaryl-[acp] methyl ester + NADPH <=> a 3R-hydroxyglutaryl-[acp] methyl ester + NADP(+)  (intracellular)
   Genes: MetaCyc_GHYR_887_MONOMER

381. MNXR21507_i, EC 4.2.1.59
   a 3R-hydroxyglutaryl-[acp] methyl ester <=> an enoylglutaryl-[acp] methyl ester + H2O  (intracellular)

382. MNXR64079_i, EC 1.1.1.100
   H(+) + a cis,cis-delta17,29-3-oxo-C48:2-[acp] + NADPH <=> a cis,cis-delta17,29-3-hydroxyC48:2-[acp] + NADP(+)  (intracellular)
   Genes: MetaCyc_GHYR_887_MONOMER

383. MNXR64021_i, EC 1.1.1.100
   H(+) + a cis-delta11-3-oxo-C30:1-[acp] + NADPH <=> a cis-delta11-3-hydroxyC30:1-[acp] + NADP(+)  (intracellular)
   Genes: MetaCyc_GHYR_887_MONOMER

384. MNXR23882_i, EC 1.1.1.100
   H(+) + NADPH + a 3-oxo-palmitoyl-[acp] <=> an (R)-3-hydroxypalmitoyl-[acp] + NADP(+)  (intracellular)
   Genes: MetaCyc_GHYR_887_MONOMER

385. MNXR20008_i, EC 4.2.1.59
   H2O + a trans hexadecenoyl-[acp] <=> an (R)-3-hydroxypalmitoyl-[acp]  (intracellular)

386. MNXR64012_i, EC 1.1.1.100
   H(+) + a cis-delta19-3-oxo-C38:1-[acp] + NADPH <=> a cis-delta19-3-hydroxyC38:1-[acp] + NADP(+)  (intracellular)
   Genes: MetaCyc_GHYR_887_MONOMER

387. MNXR64031_i, EC 1.1.1.100
   H(+) + a cis,cis-delta13,25-3-oxo-C44:2-[acp] + NADPH <=> a cis,cis-delta13,25-3-hydroxyC44:2-[acp] + NADP(+)  (intracellular)
   Genes: MetaCyc_GHYR_887_MONOMER

388. MNXR23892_i, EC 1.1.1.100
   H(+) + a 3-oxo-cis-vaccenoyl-[acp] + NADPH <=> a (R)-3-hydroxy-cis-vaccenoyl-[acp] + NADP(+)  (intracellular)
   Genes: MetaCyc_GHYR_887_MONOMER

389. MNXR23893_i, EC 4.2.1.59
   a (R)-3-hydroxy-cis-vaccenoyl-[acp] <=> a cis-vaccen-2-enoyl-[acp] + H2O  (intracellular)

390. MNXR23894_i
   H(+) + a cis-vaccen-2-enoyl-[acp] + NADPH <=> a cis-vaccenoyl-[acp] + NADP(+)  (intracellular)

391. MNXR37890_i, EC 3.1.2.14
   H(+) + cis-vaccenate + holo-[acyl-carrier protein] <=> a cis-vaccenoyl-[acp] + H2O  (intracellular)

392. MNXR20965_i, EC 1.1.1.100
   H(+) + a 3-oxo-cis-Δ7-tetradecenoyl-[acp] + NADPH <=> a 3R-hydroxy cis Δ7-tetradecenoyl-[acp] + NADP(+)  (intracellular)
   Genes: MetaCyc_GHYR_887_MONOMER

393. MNXR20966_i, EC 4.2.1.59
   a 3R-hydroxy cis Δ7-tetradecenoyl-[acp] <=> a trans-Δ3-cis-Δ7-tetradecenoyl-[acp] + H2O  (intracellular)

394. MNXR64091_i, EC 1.1.1.100
   H(+) + a cis,cis-delta19,31-3-oxo-C50:2-[acp] + NADPH <=> a cis,cis-delta19,31-3-hydroxyC50:2-[acp] + NADP(+)  (intracellular)
   Genes: MetaCyc_GHYR_887_MONOMER

395. MNXR64085_i, EC 1.1.1.100
   H(+) + a cis,cis-delta11,29-3-oxo-C48:2-[acp] + NADPH <=> a cis,cis-delta11,29-3-hydroxy C48:2-[acp] + NADP(+)  (intracellular)
   Genes: MetaCyc_GHYR_887_MONOMER

396. MNXR64074_i, EC 1.1.1.100
   H(+) + a cis,cis-delta21,39-3-oxo-C58:2-[acp] + NADPH <=> a cis,cis-delta21,39-3-hydroxyC58:2-[acp] + NADP(+)  (intracellular)
   Genes: MetaCyc_GHYR_887_MONOMER

397. MNXR64040_i, EC 1.1.1.100
   H(+) + a cis,cis-delta7,19-3-oxo-C38:2-[acp] + NADPH <=> a cis,cis-delta7,19-3-hydroxyC38:2-[acp] + NADP(+)  (intracellular)
   Genes: MetaCyc_GHYR_887_MONOMER

398. MNXR21510_i, EC 1.1.1.100
   H(+) + a 3-oxo-pimelyl-[acp] methyl ester + NADPH <=> a 3R-hydroxypimelyl-[acp] methyl ester + NADP(+)  (intracellular)
   Genes: MetaCyc_GHYR_887_MONOMER

399. MNXR21511_i, EC 4.2.1.59
   a 3R-hydroxypimelyl-[acp] methyl ester <=> an enoylpimelyl-[acp] methyl ester + H2O  (intracellular)

400. MNXR19616_i, EC 1.1.1.100
   H(+) + NADPH + a 3-oxoacyl-[acp] <=> NADP(+) + a (3R)-3-hydroxyacyl-[acyl-carrier protein]  (intracellular)
   Genes: MetaCyc_GHYR_887_MONOMER

401. MNXR19611_i, EC 4.2.1.59
   H2O + a trans-2-enoyl-[acyl-carrier protein] <=> a (3R)-3-hydroxyacyl-[acyl-carrier protein]  (intracellular)
   Genes: MetaCyc_GHYR_5110_MONOMER

402. MNXR64024_i, EC 1.1.1.100
   H(+) + a cis,cis-delta5,23-3-oxo-C42:2-[acp] + NADPH <=> a cis,cis-delta5,23-3-hydroxyC42:2-[acp] + NADP(+)  (intracellular)
   Genes: MetaCyc_GHYR_887_MONOMER